A KEGG organism pathway
Organism: Staphylococcus lutrae (Prokaryotes > Bacteria > Bacilli > Staphylococcus) (part 6 of 6)
Derived from the reference map by orthology, which does not show that the pathway is active here.

Further reactions:
D-Tagatose 6-phosphate <=> D-Tagatose 1,6-bisphosphate. CTP + D-Tagatose 6-phosphate <=> CDP + D-Tagatose 1,6-bisphosphate (R03237, EC 2.7.1.11). Catalysed by 6-phosphofructokinase 1: B5P37_00770.
D-Tagatose 6-phosphate <=> D-Tagatose 1,6-bisphosphate. UTP + D-Tagatose 6-phosphate <=> UDP + D-Tagatose 1,6-bisphosphate (R03238, EC 2.7.1.11). Catalysed by 6-phosphofructokinase 1: B5P37_00770.
D-Tagatose 6-phosphate <=> D-Tagatose 1,6-bisphosphate. ITP + D-Tagatose 6-phosphate <=> IDP + D-Tagatose 1,6-bisphosphate (R03239, EC 2.7.1.11). Catalysed by 6-phosphofructokinase 1: B5P37_00770.
myo-Inositol 4-phosphate <=> myo-Inositol. myo-Inositol 4-phosphate + H2O <=> myo-Inositol + Orthophosphate (R01186, EC 3.1.3.25). Catalysed by myo-inositol-1(or 4)-monophosphatase: B5P37_03665, B5P37_09595.
Glycerone <=> Glycerone phosphate. Phosphoenolpyruvate + Glycerone <=> Pyruvate + Glycerone phosphate (R01012, EC 2.7.1.121). Catalysed by phosphoenolpyruvate---glycerone phosphotransferase subunit DhaK: B5P37_04690; phosphoenolpyruvate---glycerone phosphotransferase subunit DhaL: B5P37_04685; phosphoenolpyruvate---glycerone phosphotransferase subunit DhaM: B5P37_04680.
4-Aminobutyraldehyde <=> 4-Aminobutanoate. 4-Aminobutyraldehyde + NADP+ + H2O <=> 4-Aminobutanoate + NADPH + H+ (R01986, EC 1.2.1.3). Catalysed by aldehyde dehydrogenase (NAD+): B5P37_02620, B5P37_04130.
4-Aminobutyraldehyde <=> 4-Aminobutanoate. 4-Aminobutyraldehyde + NAD+ + H2O <=> 4-Aminobutanoate + NADH + H+ (R02549, EC 1.2.1.3). Catalysed by aldehyde dehydrogenase (NAD+): B5P37_02620, B5P37_04130.
3,4-Dihydroxymandelaldehyde <=> 3,4-Dihydroxyphenylethyleneglycol. 3,4-Dihydroxyphenylethyleneglycol + NAD+ <=> 3,4-Dihydroxymandelaldehyde + NADH + H+ (R04880, EC 1.1.1.1). Catalysed by acetaldehyde dehydrogenase / alcohol dehydrogenase: B5P37_05620.
L-Glutamate 5-semialdehyde <=> L-Glutamate. L-Glutamate 5-semialdehyde + NAD+ + H2O <=> L-Glutamate + NADH + H+ (R00245, EC 1.2.1.88). Catalysed by 1-pyrroline-5-carboxylate dehydrogenase: B5P37_08770.
3'-Phosphoadenylyl sulfate <=> Adenylyl sulfate. 3'-Phosphoadenylyl sulfate + H2O <=> Adenylyl sulfate + Orthophosphate (R00508, EC 3.1.3.7). Catalysed by bifunctional oligoribonuclease and PAP phosphatase NrnA: B5P37_00795.
Lactose <=> alpha-D-Glucose + D-Galactose. Lactose + H2O <=> alpha-D-Glucose + D-Galactose (R01678, EC 3.2.1.23). Catalysed by beta-galactosidase: B5P37_04890.
Lactose <=> Lactose 6'-phosphate. Protein N(pi)-phospho-L-histidine + Lactose <=> Protein histidine + Lactose 6'-phosphate (R04393, EC 2.7.1.207). Catalysed by lactose PTS system EIIA component: B5P37_02960; lactose PTS system EIICB component: B5P37_02955.
Lactose 6'-phosphate <=> D-Galactose 6-phosphate. Lactose 6'-phosphate + H2O <=> beta-D-Glucose + D-Galactose 6-phosphate (R03256, EC 3.2.1.85). Catalysed by 6-phospho-beta-galactosidase: B5P37_02950.
D-Galactose 6-phosphate <=> D-Tagatose 6-phosphate (R03240, EC 5.3.1.26). Catalysed by galactose-6-phosphate isomerase: B5P37_02970, B5P37_02975.
Raffinose <=> Melibiose. Raffinose + H2O <=> Melibiose + D-Fructose (R02410, EC 3.2.1.26). Catalysed by beta-fructofuranosidase: B5P37_02220.
Stachyose <=> D-Gal alpha 1->6D-Gal alpha 1->6D-Glucose. Stachyose + H2O <=> D-Gal alpha 1->6D-Gal alpha 1->6D-Glucose + D-Fructose (R03635, EC 3.2.1.26). Catalysed by beta-fructofuranosidase: B5P37_02220.
sn-Glycerol 3-phosphate <=> Glycerol. ATP + Glycerol <=> ADP + sn-Glycerol 3-phosphate (R00847, EC 2.7.1.30). Catalysed by glycerol kinase: B5P37_10695.
sn-Glycerol 3-phosphate <=> Glycerone phosphate. sn-Glycerol 3-phosphate + FAD <=> Glycerone phosphate + FADH2 (R00848, EC 1.1.5.3). Catalysed by glycerol-3-phosphate dehydrogenase: B5P37_10700.
sn-Glycerol 3-phosphate <=> 1-Acyl-sn-glycerol 3-phosphate. Acyl phosphate + sn-Glycerol 3-phosphate <=> 1-Acyl-sn-glycerol 3-phosphate + Orthophosphate (R12241, EC 2.3.1.275). Catalysed by acyl phosphate:glycerol-3-phosphate acyltransferase: B5P37_10975.
1,2-Diacyl-sn-glycerol <=> Phosphatidate. ATP + 1,2-Diacyl-sn-glycerol <=> ADP + Phosphatidate (R02240, EC 2.7.1.107). Catalysed by diacylglycerol kinase (ATP): B5P37_01950.
1,2-Diacyl-sn-glycerol <=> 3-D-Glucosyl-1,2-diacylglycerol. UDP-glucose + 1,2-Diacyl-sn-glycerol <=> UDP + 3-D-Glucosyl-1,2-diacylglycerol (R02689, EC 2.4.1.315). Catalysed by processive 1,2-diacylglycerol beta-glucosyltransferase: B5P37_09080.
3-D-Glucosyl-1,2-diacylglycerol <=> Diglucosyldiacylglycerol. 3-D-Glucosyl-1,2-diacylglycerol + UDP-glucose <=> Diglucosyldiacylglycerol + UDP (R04377, EC 2.4.1.315). Catalysed by processive 1,2-diacylglycerol beta-glucosyltransferase: B5P37_09080.
Diglucosyldiacylglycerol <=> Glycerophosphoglycoglycerolipid. Phosphatidylglycerol + Diglucosyldiacylglycerol <=> 1,2-Diacyl-sn-glycerol + Glycerophosphoglycoglycerolipid (R05081, EC 2.7.8.20). Catalysed by lipoteichoic acid synthase: B5P37_07985.
alpha-Kojibiosyldiacylglycerol <=> Glycerophosphoglycoglycerolipid. Phosphatidylglycerol + alpha-Kojibiosyldiacylglycerol <=> 1,2-Diacyl-sn-glycerol + Glycerophosphoglycoglycerolipid (R10849, EC 2.7.8.20). Catalysed by lipoteichoic acid synthase: B5P37_07985.
N-Acetyl-D-glucosamine 6-phosphate <=> D-Glucosamine 6-phosphate. N-Acetyl-D-glucosamine 6-phosphate + H2O <=> D-Glucosamine 6-phosphate + Acetate (R02059, EC 3.5.1.25). Catalysed by N-acetylglucosamine-6-phosphate deacetylase: B5P37_05475.
N-Acetyl-D-glucosamine 6-phosphate <=> N-Acetyl-D-mannosamine 6-phosphate (R02087, EC 5.1.3.9). Catalysed by N-acylglucosamine-6-phosphate 2-epimerase: B5P37_07295.
CDP-diacylglycerol <=> Phosphatidylglycerophosphate. CDP-diacylglycerol + sn-Glycerol 3-phosphate <=> CMP + Phosphatidylglycerophosphate (R01801, EC 2.7.8.5). Catalysed by CDP-diacylglycerol---glycerol-3-phosphate 3-phosphatidyltransferase: B5P37_10600.
Cardiolipin <=> Phosphatidylglycerol. 2 Phosphatidylglycerol <=> Cardiolipin + Glycerol (R07390, EC 2.7.8.-). Catalysed by cardiolipin synthase A/B: B5P37_02455, B5P37_04865.
D-Glucose 6-phosphate <=> D-Glucose. ATP + D-Glucose <=> ADP + D-Glucose 6-phosphate (R00299, EC 2.7.1.2). Catalysed by glucokinase: B5P37_00065.
D-Glucose 6-phosphate <=> D-Fructose 6-phosphate (R00771, EC 5.3.1.9). Catalysed by glucose-6-phosphate isomerase: B5P37_08800.
D-Ornithine <=> 5-Amino-2-oxopentanoic acid. D-Ornithine + 2-Oxo acid <=> 5-Amino-2-oxopentanoic acid + D-Amino acid (R02459, EC 2.6.1.21). Catalysed by D-alanine transaminase: B5P37_01035.
Lactosylceramide <=> Glucosylceramide. Lactosylceramide + H2O <=> Glucosylceramide + D-Galactose (R03355, EC 3.2.1.23). Catalysed by beta-galactosidase: B5P37_04890.
Cys-Gly <=> Glycine + L-Cysteine. Cys-Gly + H2O <=> L-Cysteine + Glycine (R00899, EC 3.4.11.1). Catalysed by leucyl aminopeptidase: B5P37_08695.
Glutathione <=> R-S-Glutathione. RX + Glutathione <=> Halide + R-S-Glutathione (R03522, EC 2.5.1.18). Catalysed by glutathione S-transferase: B5P37_05325.
R-S-Cysteinylglycine <=> S-Substituted L-cysteine. R-S-Cysteinylglycine + H2O <=> S-Substituted L-cysteine + Glycine (R04951, EC 3.4.11.1). Catalysed by leucyl aminopeptidase: B5P37_08695.
Glutathione disulfide <=> Glutathione. Hydrogen peroxide + 2 Glutathione <=> Glutathione disulfide + 2 H2O (R00274, EC 1.11.1.9). Catalysed by glutathione peroxidase: B5P37_10720.
L-Fucose <=> L-Fuculose (R03163, EC 5.3.1.25, 5.3.1.3). Catalysed by L-fucose/D-arabinose isomerase: B5P37_04380.
L-Fuculose 1-phosphate <=> Glycerone phosphate. L-Fuculose 1-phosphate <=> Glycerone phosphate + (S)-Lactaldehyde (R02262, EC 4.1.2.17). Catalysed by L-fuculose-phosphate aldolase: B5P37_04370.
L-Asparagine <=> L-Aspartate. L-Asparagine + H2O <=> L-Aspartate + Ammonia (R00485, EC 3.5.1.1). Catalysed by L-asparaginase: B5P37_11445.
ITP <=> IMP. ITP + H2O <=> IMP + Diphosphate (R00720, EC 3.6.1.66). Catalysed by XTP/dITP diphosphohydrolase: B5P37_09800.
ITP <=> IDP. ATP + IDP <=> ADP + ITP (R00722, EC 2.7.4.6). Catalysed by nucleoside-diphosphate kinase: B5P37_11400.
Ethanol <=> Acetaldehyde. Ethanol + NAD+ <=> Acetaldehyde + NADH + H+ (R00754, EC 1.1.1.1). Catalysed by acetaldehyde dehydrogenase / alcohol dehydrogenase: B5P37_05620.
D-Ribose <=> D-Ribose 5-phosphate. ATP + D-Ribose <=> ADP + D-Ribose 5-phosphate (R01051, EC 2.7.1.15). Catalysed by ribokinase: B5P37_05100.
ADP-ribose <=> D-Ribose 5-phosphate. ADP-ribose + H2O <=> AMP + D-Ribose 5-phosphate (R01054, EC 3.6.1.13, 3.6.1.-). Catalysed by ADP-ribose diphosphatase: B5P37_11540.
Butanal <=> Butanoyl-CoA. Butanal + CoA + NAD+ <=> Butanoyl-CoA + NADH + H+ (R01172, EC 1.2.1.10). Catalysed by acetaldehyde dehydrogenase / alcohol dehydrogenase: B5P37_05620.
Butanoylphosphate <=> Butanoyl-CoA. Butanoyl-CoA + Orthophosphate <=> CoA + Butanoylphosphate (R01174, EC 2.3.1.19). Catalysed by phosphate butyryltransferase: B5P37_11625.
2-Oxosuccinamate <=> Oxaloacetate. 2-Oxosuccinamate + H2O <=> Oxaloacetate + Ammonia (R00348, EC 3.5.1.3). Catalysed by omega-amidase: B5P37_02195.
Acyl-[acyl-carrier protein] <=> trans-2,3-Dehydroacyl-[acyl-carrier protein]. Acyl-[acyl-carrier protein] + NADP+ <=> trans-2,3-Dehydroacyl-[acyl-carrier protein] + NADPH + H+ (R01404, EC 1.3.1.10). Catalysed by enoyl-[acyl-carrier protein] reductase I: B5P37_09035.
Deoxycytidine <=> dCMP. ATP + Deoxycytidine <=> ADP + dCMP (R01666, EC 2.7.1.74). Catalysed by deoxyadenosine/deoxycytidine kinase: B5P37_07205.
Butanoylphosphate <=> Butanoic acid. ATP + Butanoic acid <=> ADP + Butanoylphosphate (R01688, EC 2.7.2.7). Catalysed by butyrate kinase: B5P37_05635, B5P37_11620.
(R)-S-Lactoylglutathione <=> (R)-Lactate. (R)-S-Lactoylglutathione + H2O <=> Glutathione + (R)-Lactate (R01736, EC 3.1.2.6). Catalysed by hydroxyacylglutathione hydrolase: B5P37_00055.
O-Acetyl-L-homoserine <=> L-Homocysteine. O-Acetyl-L-homoserine + Thiosulfate + Thioredoxin + H+ <=> L-Homocysteine + Sulfite + Thioredoxin disulfide + Acetate (R02026). Catalysed by cystathionine gamma-synthase: B5P37_06070.
Imidazole-4-acetaldehyde <=> Imidazole-4-acetate. Imidazole-4-acetaldehyde + NAD+ + H2O <=> Imidazole-4-acetate + NADH + H+ (R04065, EC 1.2.1.3). Catalysed by aldehyde dehydrogenase (NAD+): B5P37_02620, B5P37_04130.
D-Mannitol 1-phosphate <=> D-Fructose 6-phosphate. D-Mannitol 1-phosphate + NAD+ <=> D-Fructose 6-phosphate + NADH + H+ (R00758, EC 1.1.1.17). Catalysed by mannitol-1-phosphate 5-dehydrogenase: B5P37_02755.
(S)-Lactaldehyde <=> (S)-Lactate. (S)-Lactaldehyde + NAD+ + H2O <=> (S)-Lactate + NADH + H+ (R01446, EC 1.2.1.22). Catalysed by lactaldehyde dehydrogenase / glycolaldehyde dehydrogenase: B5P37_04355.
Nicotinamide-beta-riboside <=> Nicotinamide. Nicotinamide-beta-riboside + Orthophosphate <=> Nicotinamide + alpha-D-Ribose 1-phosphate (R02294, EC 2.4.2.1). Catalysed by purine-nucleoside phosphorylase: B5P37_02700.
Nicotinamide D-ribonucleotide <=> NAD+. ATP + Nicotinamide D-ribonucleotide <=> Diphosphate + NAD+ (R00137, EC 2.7.7.18). Catalysed by nicotinate-nucleotide adenylyltransferase: B5P37_00325.
L-Rhamnulose <=> L-Rhamnulose 1-phosphate. ATP + L-Rhamnulose <=> ADP + L-Rhamnulose 1-phosphate (R03014, EC 2.7.1.5). Catalysed by rhamnulokinase: B5P37_04375.
Deoxycytidine <=> Deoxyuridine. Deoxycytidine + H2O <=> Deoxyuridine + Ammonia (R02485, EC 3.5.4.5). Catalysed by cytidine deaminase: B5P37_00200.
Deoxyuridine <=> dUMP. ATP + Deoxyuridine <=> ADP + dUMP (R02099, EC 2.7.1.21). Catalysed by thymidine kinase: B5P37_02605.
Deoxyuridine <=> Uracil. Deoxyuridine + Orthophosphate <=> Uracil + 2-Deoxy-D-ribose 1-phosphate (R02484, EC 2.4.2.2, 2.4.2.1). Catalysed by pyrimidine-nucleoside phosphorylase: deoA; purine-nucleoside phosphorylase: B5P37_02700.
(R)-S-Lactoylglutathione <=> Methylglyoxal. (R)-S-Lactoylglutathione <=> Glutathione + Methylglyoxal (R02530, EC 4.4.1.5). Catalysed by lactoylglutathione lyase: B5P37_04270.
Mannitol <=> D-Mannitol 1-phosphate. Protein N(pi)-phospho-L-histidine + Mannitol <=> Protein histidine + D-Mannitol 1-phosphate (R02704, EC 2.7.1.197). Catalysed by mannitol PTS system EIIA component: B5P37_02750; mannitol PTS system EIICBA or EIICB component: B5P37_02740.
beta-D-Fructose 6-phosphate <=> alpha-D-Glucose 6-phosphate. alpha-D-Glucose 6-phosphate <=> beta-D-Fructose 6-phosphate (R02740, EC 5.3.1.9). Catalysed by glucose-6-phosphate isomerase: B5P37_08800.
2-Deoxy-D-ribose 1-phosphate <=> 2-Deoxy-D-ribose 5-phosphate (R02749, EC 5.4.2.7). Catalysed by phosphopentomutase: B5P37_04735.
2-Deoxy-D-ribose 5-phosphate <=> D-Glyceraldehyde 3-phosphate. 2-Deoxy-D-ribose 5-phosphate <=> D-Glyceraldehyde 3-phosphate + Acetaldehyde (R01066, EC 4.1.2.4). Catalysed by deoxyribose-phosphate aldolase: B5P37_04740.
2-Deoxy-D-ribose 5-phosphate <=> Deoxyribose. 2-Deoxy-D-ribose 5-phosphate + ADP <=> Deoxyribose + ATP (R02750, EC 2.7.1.15). Catalysed by ribokinase: B5P37_05100.
3-Oxoacyl-[acyl-carrier protein] <=> (3R)-3-Hydroxyacyl-[acyl-carrier protein]. (3R)-3-Hydroxyacyl-[acyl-carrier protein] + NADP+ <=> 3-Oxoacyl-[acyl-carrier protein] + NADPH + H+ (R02767, EC 1.1.1.100). Catalysed by 3-oxoacyl-[acyl-carrier protein] reductase: B5P37_10295, B5P37_10585.
(3R)-3-Hydroxyacyl-[acyl-carrier protein] <=> trans-2,3-Dehydroacyl-[acyl-carrier protein]. (3R)-3-Hydroxyacyl-[acyl-carrier protein] <=> trans-2,3-Dehydroacyl-[acyl-carrier protein] + H2O (R10208, EC 4.2.1.59). Catalysed by 3-hydroxyacyl-[acyl-carrier-protein] dehydratase: B5P37_02500.
UDP-N-acetylmuramoyl-L-alanine <=> UDP-N-acetylmuramoyl-L-alanyl-D-glutamate. ATP + UDP-N-acetylmuramoyl-L-alanine + D-Glutamate <=> ADP + Orthophosphate + UDP-N-acetylmuramoyl-L-alanyl-D-glutamate (R02783, EC 6.3.2.9). Catalysed by UDP-N-acetylmuramoylalanine--D-glutamate ligase: B5P37_09955.
UDP-N-acetylmuramoyl-L-alanyl-D-glutamate <=> UDP-N-acetylmuramoyl-L-alanyl-gamma-D-glutamyl-L-lysine. ATP + UDP-N-acetylmuramoyl-L-alanyl-D-glutamate + L-Lysine <=> ADP + Orthophosphate + UDP-N-acetylmuramoyl-L-alanyl-gamma-D-glutamyl-L-lysine (R02786, EC 6.3.2.7). Catalysed by UDP-N-acetylmuramoyl-L-alanyl-D-glutamate-L-lysine ligase: B5P37_09085.
UDP-N-acetylmuramoyl-L-alanyl-gamma-D-glutamyl-L-lysine <=> UDPMurNAc(oyl-L-Ala-D-gamma-Glu-L-Lys-D-Ala-D-Ala). ATP + UDP-N-acetylmuramoyl-L-alanyl-gamma-D-glutamyl-L-lysine + D-Alanyl-D-alanine <=> ADP + Orthophosphate + UDPMurNAc(oyl-L-Ala-D-gamma-Glu-L-Lys-D-Ala-D-Ala) (R04573, EC 6.3.2.10). Catalysed by UDP-N-acetylmuramoyl-tripeptide--D-alanyl-D-alanine ligase: B5P37_02405.
UDPMurNAc(oyl-L-Ala-D-gamma-Glu-L-Lys-D-Ala-D-Ala) <=> MurAc(oyl-L-Ala-D-gamma-Glu-L-Lys-D-Ala-D-Ala)-diphospho-undecaprenol. UDPMurNAc(oyl-L-Ala-D-gamma-Glu-L-Lys-D-Ala-D-Ala) + di-trans,poly-cis-Undecaprenyl phosphate <=> UMP + MurAc(oyl-L-Ala-D-gamma-Glu-L-Lys-D-Ala-D-Ala)-diphospho-undecaprenol (R05629, EC 2.7.8.13). Catalysed by phospho-N-acetylmuramoyl-pentapeptide-transferase: B5P37_09950.
MurAc(oyl-L-Ala-D-gamma-Glu-L-Lys-D-Ala-D-Ala)-diphospho-undecaprenol <=> Undecaprenyl-diphospho-N-acetylmuramoyl-(N-acetylglucosamine)-L-alanyl-gamma-D-glutamyl-L-lysyl-D-alanyl-D-alanine. MurAc(oyl-L-Ala-D-gamma-Glu-L-Lys-D-Ala-D-Ala)-diphospho-undecaprenol + UDP-N-acetyl-alpha-D-glucosamine <=> Undecaprenyl-diphospho-N-acetylmuramoyl-(N-acetylglucosamine)-L-alanyl-gamma-D-glutamyl-L-lysyl-D-alanyl-D-alanine + UDP (R05662, EC 2.4.1.227). Catalysed by UDP-N-acetylglucosamine--N-acetylmuramyl-(pentapeptide) pyrophosphoryl-undecaprenol N-acetylglucosamine transferase: B5P37_11195.
Undecaprenyl-diphospho-N-acetylmuramoyl-(N-acetylglucosamine)-L-alanyl-gamma-D-glutamyl-L-lysyl-D-alanyl-D-alanine <=> Undecaprenyl-diphospho-N-acetylmuramoyl-(N-acetylglucosamine)-L-alanyl-D-isoglutaminyl-L-lysyl-D-alanyl-D-alanine. ATP + Undecaprenyl-diphospho-N-acetylmuramoyl-(N-acetylglucosamine)-L-alanyl-gamma-D-glutamyl-L-lysyl-D-alanyl-D-alanine + Ammonia <=> ADP + Orthophosphate + Undecaprenyl-diphospho-N-acetylmuramoyl-(N-acetylglucosamine)-L-alanyl-D-isoglutaminyl-L-lysyl-D-alanyl-D-alanine (R05030, EC 6.3.5.13). Catalysed by lipid II isoglutaminyl synthase (glutamine-hydrolysing): B5P37_01895; lipid II isoglutaminyl synthase (glutamine-hydrolysing): B5P37_01900.
Undecaprenyl-diphospho-N-acetylmuramoyl-(N-acetylglucosamine)-L-alanyl-D-isoglutaminyl-L-lysyl-D-alanyl-D-alanine <=> Undecaprenyl-diphospho-N-acetylmuramoyl-(N-acetylglucosamine)-L-alanyl-D-isoglutaminyl-L-lysyl-(glycyl)-D-alanyl-D-alanine. Glycyl-tRNA(Gly) + Undecaprenyl-diphospho-N-acetylmuramoyl-(N-acetylglucosamine)-L-alanyl-D-isoglutaminyl-L-lysyl-D-alanyl-D-alanine <=> tRNA(Gly) + Undecaprenyl-diphospho-N-acetylmuramoyl-(N-acetylglucosamine)-L-alanyl-D-isoglutaminyl-L-lysyl-(glycyl)-D-alanyl-D-alanine (R08776, EC 2.3.2.16). Catalysed by peptidoglycan pentaglycine glycine transferase (the first glycine): B5P37_03375.
Undecaprenyl-diphospho-N-acetylmuramoyl-(N-acetylglucosamine)-L-alanyl-D-isoglutaminyl-L-lysyl-(glycyl)-D-alanyl-D-alanine <=> Undecaprenyl-diphospho-N-acetylmuramoyl-(N-acetylglucosamine)-L-alanyl-D-isoglutaminyl-L-lysyl-(glycyl)3-D-alanyl-D-alanine. 2 Glycyl-tRNA(Gly) + Undecaprenyl-diphospho-N-acetylmuramoyl-(N-acetylglucosamine)-L-alanyl-D-isoglutaminyl-L-lysyl-(glycyl)-D-alanyl-D-alanine <=> 2 tRNA(Gly) + Undecaprenyl-diphospho-N-acetylmuramoyl-(N-acetylglucosamine)-L-alanyl-D-isoglutaminyl-L-lysyl-(glycyl)3-D-alanyl-D-alanine (R08777, EC 2.3.2.17). Catalysed by peptidoglycan pentaglycine glycine transferase (the second and third glycine): B5P37_11050.
Undecaprenyl-diphospho-N-acetylmuramoyl-(N-acetylglucosamine)-L-alanyl-D-isoglutaminyl-L-lysyl-(glycyl)3-D-alanyl-D-alanine <=> Undecaprenyl-diphospho-N-acetylmuramoyl-(N-acetylglucosamine)-L-alanyl-D-isoglutaminyl-L-lysyl-(glycyl)5-D-alanyl-D-alanine. 2 Glycyl-tRNA(Gly) + Undecaprenyl-diphospho-N-acetylmuramoyl-(N-acetylglucosamine)-L-alanyl-D-isoglutaminyl-L-lysyl-(glycyl)3-D-alanyl-D-alanine <=> 2 tRNA(Gly) + Undecaprenyl-diphospho-N-acetylmuramoyl-(N-acetylglucosamine)-L-alanyl-D-isoglutaminyl-L-lysyl-(glycyl)5-D-alanyl-D-alanine (R08778, EC 2.3.2.18). Catalysed by peptidoglycan pentaglycine glycine transferase (the fourth and fifth glycine): B5P37_11055.
XTP <=> Xanthosine 5'-phosphate. XTP + H2O <=> Xanthosine 5'-phosphate + Diphosphate (R02720, EC 3.6.1.66). Catalysed by XTP/dITP diphosphohydrolase: B5P37_09800.
Pantetheine <=> Pantetheine 4'-phosphate. ATP + Pantetheine <=> ADP + Pantetheine 4'-phosphate (R02971, EC 2.7.1.33). Catalysed by type II pantothenate kinase: B5P37_02670.
3-Mercaptolactate <=> Mercaptopyruvate. 3-Mercaptolactate + NAD+ <=> Mercaptopyruvate + NADH + H+ (R03104, EC 1.1.1.27). Catalysed by L-lactate dehydrogenase: B5P37_01100, B5P37_04010.
UDP-N-acetylmuramoyl-L-alanine <=> UDP-N-acetylmuramate. ATP + UDP-N-acetylmuramate + L-Alanine <=> ADP + Orthophosphate + UDP-N-acetylmuramoyl-L-alanine (R03193, EC 6.3.2.8). Catalysed by UDP-N-acetylmuramate--alanine ligase: B5P37_00985.
O-Acetyl-L-homoserine <=> L-Cystathionine. O-Acetyl-L-homoserine + L-Cysteine <=> L-Cystathionine + Acetate (R03217, EC 2.5.1.48). Catalysed by cystathionine gamma-synthase: B5P37_06070.
4-Trimethylammoniobutanal <=> 4-Trimethylammoniobutanoate. 4-Trimethylammoniobutanal + NAD+ + H2O <=> 4-Trimethylammoniobutanoate + NADH + H+ (R03283, EC 1.2.1.3). Catalysed by aldehyde dehydrogenase (NAD+): B5P37_02620, B5P37_04130.
2',3'-Cyclic AMP <=> 3'-AMP. 2',3'-Cyclic AMP + H2O <=> 3'-AMP (R03537, EC 3.1.4.16). Catalysed by 2',3'-cyclic-nucleotide 2'-phosphodiesterase / 3'-nucleotidase: B5P37_09140; 2',3'-cyclic-nucleotide 2'-phosphodiesterase: B5P37_10635.
3'-AMP <=> Adenosine. 3'-AMP + H2O <=> Adenosine + Orthophosphate (R01562, EC 3.1.3.6). Catalysed by 2',3'-cyclic-nucleotide 2'-phosphodiesterase / 3'-nucleotidase: B5P37_09140.
2',3'-Cyclic UMP <=> 3'-UMP. 2',3'-Cyclic UMP + H2O <=> 3'-UMP (R03538, EC 3.1.4.16). Catalysed by 2',3'-cyclic-nucleotide 2'-phosphodiesterase / 3'-nucleotidase: B5P37_09140; 2',3'-cyclic-nucleotide 2'-phosphodiesterase: B5P37_10635.
3'-UMP <=> Uridine. 3'-UMP + H2O <=> Uridine + Orthophosphate (R01877, EC 3.1.3.6). Catalysed by 2',3'-cyclic-nucleotide 2'-phosphodiesterase / 3'-nucleotidase: B5P37_09140.
Carbamate <=> Carbamoyl phosphate. ATP + Carbamate <=> ADP + Carbamoyl phosphate (R01395, EC 6.3.5.5). Catalysed by carbamoyl-phosphate synthase large subunit: B5P37_10070; carbamoyl-phosphate synthase small subunit: B5P37_10065.
L-Selenocysteine <=> L-Alanine + Hydrogen selenide. L-Selenocysteine + Reduced acceptor <=> Hydrogen selenide + L-Alanine + Acceptor (R03599, EC 4.4.1.16). Catalysed by cysteine desulfurase / selenocysteine lyase: B5P37_08525.
Glutaminyl-tRNA <=> L-Glutamyl-tRNA(Gln). Glutaminyl-tRNA + L-Glutamate + Orthophosphate + ADP <=> L-Glutamyl-tRNA(Gln) + L-Glutamine + ATP + H2O (R03905, EC 6.3.5.7). Catalysed by aspartyl-tRNA(Asn)/glutamyl-tRNA(Gln) amidotransferase subunit A: gatA (B5P37_01960); aspartyl-tRNA(Asn)/glutamyl-tRNA(Gln) amidotransferase subunit B: B5P37_01955; aspartyl-tRNA(Asn)/glutamyl-tRNA(Gln) amidotransferase subunit C: B5P37_01965.
L-Glutamyl-tRNA(Gln) <=> L-Glutamate. ATP + L-Glutamate + tRNA(Gln) <=> AMP + Diphosphate + L-Glutamyl-tRNA(Gln) (R03651, EC 6.1.1.24). Catalysed by nondiscriminating glutamyl-tRNA synthetase: B5P37_07065.
2',3'-Cyclic CMP <=> 3'-CMP. 2',3'-Cyclic CMP + H2O <=> 3'-CMP (R03929, EC 3.1.4.16). Catalysed by 2',3'-cyclic-nucleotide 2'-phosphodiesterase / 3'-nucleotidase: B5P37_09140; 2',3'-cyclic-nucleotide 2'-phosphodiesterase: B5P37_10635.
3'-CMP <=> Cytidine. 3'-CMP + H2O <=> Cytidine + Orthophosphate (R02370, EC 3.1.3.6). Catalysed by 2',3'-cyclic-nucleotide 2'-phosphodiesterase / 3'-nucleotidase: B5P37_09140.
O-1-Alk-1-enyl-2-acyl-sn-glycero-3-phosphoethanolamine <=> 1-Alkenyl-2-acylglycerol. O-1-Alk-1-enyl-2-acyl-sn-glycero-3-phosphoethanolamine + H2O <=> 1-Alkenyl-2-acylglycerol + Ethanolamine phosphate (R07381, EC 3.1.4.3). Catalysed by phospholipase C: B5P37_07195.
GM3 <=> Lactosylceramide. Lactosylceramide + N-Acetylneuraminate <=> GM3 + H2O (R03491, EC 3.2.1.18). Catalysed by sialidase-1: B5P37_01880.
5-Hydroxyindoleacetaldehyde <=> 5-Hydroxyindoleacetate. 5-Hydroxyindoleacetaldehyde + NAD+ + H2O <=> 5-Hydroxyindoleacetate + H+ + NADH (R04903, EC 1.2.1.3). Catalysed by aldehyde dehydrogenase (NAD+): B5P37_02620, B5P37_04130.
L-Selenocysteine <=> L-Selenocystathionine. O-Phosphorylhomoserine + L-Selenocysteine <=> L-Selenocystathionine + Orthophosphate (R04944, EC 2.5.1.48). Catalysed by cystathionine gamma-synthase: B5P37_06070.
L-Selenocystathionine <=> Selenohomocysteine. L-Selenocystathionine + H2O <=> Selenohomocysteine + Ammonia + Pyruvate (R04941, EC 4.4.1.13). Catalysed by cysteine-S-conjugate beta-lyase: B5P37_06065.
Selenohomocysteine <=> L-Selenomethionine. Selenohomocysteine + 5-Methyltetrahydropteroyltri-L-glutamate <=> L-Selenomethionine + Tetrahydropteroyltri-L-glutamate (R09365, EC 2.1.1.13, 2.1.1.14). Catalysed by 5-methyltetrahydropteroyltriglutamate--homocysteine methyltransferase: B5P37_06055; methionine synthase / methylenetetrahydrofolate reductase (NADH): B5P37_06060.
L-Selenomethionine <=> Selenomethionyl-tRNA(Met). ATP + L-Selenomethionine + tRNA(Met) <=> AMP + Diphosphate + Selenomethionyl-tRNA(Met) (R04773, EC 6.1.1.10). Catalysed by methionyl-tRNA synthetase: B5P37_06750.
L-Selenocysteine <=> L-Selenocystathionine. O-Succinyl-L-homoserine + L-Selenocysteine <=> L-Selenocystathionine + Succinate (R04946, EC 2.5.1.48). Catalysed by cystathionine gamma-synthase: B5P37_06070.
2',3'-Cyclic GMP <=> Guanosine 3'-phosphate. 2',3'-Cyclic GMP + H2O <=> Guanosine 3'-phosphate (R05135, EC 3.1.4.16). Catalysed by 2',3'-cyclic-nucleotide 2'-phosphodiesterase / 3'-nucleotidase: B5P37_09140; 2',3'-cyclic-nucleotide 2'-phosphodiesterase: B5P37_10635.
Guanosine 3'-phosphate <=> Guanosine. Guanosine 3'-phosphate + H2O <=> Guanosine + Orthophosphate (R02148, EC 3.1.3.6). Catalysed by 2',3'-cyclic-nucleotide 2'-phosphodiesterase / 3'-nucleotidase: B5P37_09140.
trans-3-Chloroacrylic acid <=> trans-3-Chloroallyl aldehyde. trans-3-Chloroallyl aldehyde + H2O <=> trans-3-Chloroacrylic acid + 2 H+ (R05237, EC 1.2.1.3). Catalysed by aldehyde dehydrogenase (NAD+): B5P37_02620, B5P37_04130.
trans-3-Chloroallyl aldehyde <=> trans-3-Chloro-2-propene-1-ol. trans-3-Chloro-2-propene-1-ol + NAD+ <=> trans-3-Chloroallyl aldehyde + NADH + H+ (R05233, EC 1.1.1.1). Catalysed by acetaldehyde dehydrogenase / alcohol dehydrogenase: B5P37_05620.
cis-3-Chloroacrylic acid <=> cis-3-Chloroallyl aldehyde. cis-3-Chloroallyl aldehyde + H2O <=> cis-3-Chloroacrylic acid + 2 H+ (R05238, EC 1.2.1.3). Catalysed by aldehyde dehydrogenase (NAD+): B5P37_02620, B5P37_04130.
cis-3-Chloroallyl aldehyde <=> cis-3-Chloro-2-propene-1-ol. cis-3-Chloro-2-propene-1-ol + NAD+ <=> cis-3-Chloroallyl aldehyde + NADH + H+ (R05234, EC 1.1.1.1). Catalysed by acetaldehyde dehydrogenase / alcohol dehydrogenase: B5P37_05620.
Chloroacetic acid <=> Chloroacetaldehyde. Chloroacetaldehyde + NAD+ + H2O <=> Chloroacetic acid + NADH + H+ (R05286, EC 1.2.1.3). Catalysed by aldehyde dehydrogenase (NAD+): B5P37_02620, B5P37_04130.
(R)-Lipoate <=> Lipoyl-AMP. ATP + (R)-Lipoate <=> Diphosphate + Lipoyl-AMP (R07770, EC 6.3.1.20). Catalysed by lipoate---protein ligase: B5P37_09195.
1D-chiro-Inositol <=> 1-Keto-D-chiro-inositol. 1D-chiro-Inositol + NAD+ <=> 1-Keto-D-chiro-inositol + NADH + H+ (R09951, EC 1.1.1.369). Catalysed by myo-inositol 2-dehydrogenase / D-chiro-inositol 1-dehydrogenase: B5P37_04950, B5P37_04965.
Propan-2-ol <=> Acetone. Propan-2-ol + NAD+ <=> Acetone + NADH + H+ (R10703, EC 1.1.1.-). Catalysed by alcohol dehydrogenase: B5P37_05450.
(S)-2-Aminobutanoate <=> 2-Oxobutanoate. (S)-2-Aminobutanoate + 2-Oxoglutarate <=> 2-Oxobutanoate + L-Glutamate (R10991, EC 2.6.1.42). Catalysed by branched-chain amino acid aminotransferase: B5P37_07190.
(R)-Lipoate <=> Enzyme N6-(lipoyl)lysine. ATP + (R)-Lipoate + [Lipoyl-carrier protein]-L-lysine <=> Protein N6-(lipoyl)lysine + AMP + Diphosphate (R11143, EC 6.3.1.20). Catalysed by lipoate---protein ligase: B5P37_09195.
Acyl-[acyl-carrier protein] <=> Acyl phosphate. Acyl-[acyl-carrier protein] + Orthophosphate <=> Acyl phosphate + Acyl-carrier protein (R12240, EC 2.3.1.274). Catalysed by phosphate acyltransferase: B5P37_10285.
(R)-Lipoate <=> Lipoylprotein. ATP + (R)-Lipoate + Glycine cleavage system H <=> Lipoylprotein + AMP + Diphosphate (R12433, EC 6.3.1.20). Catalysed by lipoate---protein ligase: B5P37_09195.
Dihydrolipoate <=> Dihydrolipoyl-AMP. ATP + Dihydrolipoate <=> Dihydrolipoyl-AMP + Diphosphate (R12434). Catalysed by lipoate---protein ligase: B5P37_09195.
Acyl-[acyl-carrier protein] + Malonyl-[acyl-carrier protein] <=> 3-Oxoacyl-[acyl-carrier protein] + CO2 + Acyl-carrier protein (R02768, EC 2.3.1.179). Catalysed by 3-oxoacyl-[acyl-carrier-protein] synthase II: B5P37_08875.

Other genes on the map:
B5P37_02555: F0F1 ATP synthase subunit A [K02108]
B5P37_02545: ATP synthase F0 subunit B [K02109]
B5P37_02550: F0F1 ATP synthase subunit C [K02110]
B5P37_02535: F0F1 ATP synthase subunit alpha [K02111; EC 7.1.2.2, 7.2.2.1]
B5P37_02525: F0F1 ATP synthase subunit beta [K02112; EC 7.1.2.2, 7.2.2.1]
B5P37_02540: F0F1 ATP synthase subunit delta [K02113]
B5P37_02520: F0F1 ATP synthase subunit epsilon [K02114]
B5P37_02530: F0F1 ATP synthase subunit gamma [K02115]
B5P37_07300: glucosamine-6-phosphate deaminase [K02564; EC 3.5.99.6]
B5P37_08675: FAD-dependent oxidoreductase [K03885; EC 1.6.5.9]
B5P37_08690: FAD-dependent oxidoreductase [K03885; EC 1.6.5.9]
B5P37_01795: glycosyltransferase [K04478; EC 2.4.99.28]
B5P37_11315: transglycosylase [K05366; EC 2.4.99.28, 3.4.16.4]
B5P37_07665: D-alanyl-D-alanine carboxypeptidase [K07258; EC 3.4.16.4]
B5P37_03365: N-succinyldiaminopimelate aminotransferase [K08969; EC 2.6.1.117]
B5P37_00940: transglycosylase [K12551; EC 2.4.99.28]
B5P37_11735: transglycosylase [K12551; EC 2.4.99.28]
B5P37_09940: penicillin-binding protein [K12552; EC 3.4.-.-]
B5P37_00110: penicillin-binding protein [K12553; EC 3.4.-.-]
B5P37_05045: DoxX family protein [K16937; EC 1.8.5.2]
B5P37_05415: DoxX family protein [K16937; EC 1.8.5.2]
B5P37_02055: aldehyde dehydrogenase [K25072; EC 1.2.99.10, 1.2.99.-]

Name of this pathway: Metabolic pathways - Staphylococcus lutrae
KEGG pathway slz01100

Modules complete in this genome:
Valine/isoleucine biosynthesis, pyruvate => valine / 2-oxobutanoate => isoleucine (M00019)
Cysteine biosynthesis, serine => cysteine (M00021)
Shikimate pathway, phosphoenolpyruvate + erythrose-4P => chorismate (M00022)
Tryptophan biosynthesis, chorismate => tryptophan (M00023)
Riboflavin biosynthesis, plants and bacteria, GTP => riboflavin/FMN/FAD (M00125)
Tetrahydrofolate biosynthesis, GTP => THF (M00126)
C10-C20 isoprenoid biosynthesis, bacteria (M00364)
De novo purine biosynthesis, PRPP + glutamine => IMP (M00048)
Adenine ribonucleotide biosynthesis, IMP => ADP,ATP (M00049)
Guanine ribonucleotide biosynthesis, IMP => GDP,GTP (M00050)
Pyrimidine ribonucleotide biosynthesis, UMP => UDP/UTP,CDP/CTP (M00052)
Deoxyribonucleotide biosynthesis, ADP/GDP/CDP/UDP => dATP/dGTP/dCTP/dUTP (M00053)
beta-Oxidation, acyl-CoA synthesis (M00086)
C1-unit interconversion, prokaryotes (M00140)
Citrate cycle, first carbon oxidation, oxaloacetate => 2-oxoglutarate (M00010)
Citrate cycle, second carbon oxidation, 2-oxoglutarate => oxaloacetate (M00011)
Glycolysis, core module involving three-carbon compounds (M00002)
Gluconeogenesis, oxaloacetate => fructose-6P (M00003)
Pentose phosphate pathway (Pentose phosphate cycle) (M00004)
PRPP biosynthesis, ribose-5P => PRPP (M00005)
Pentose phosphate pathway, oxidative phase, glucose-6P => ribulose-5P (M00006)
Glycolysis (Embden-Meyerhof pathway), glucose => pyruvate (M00001)
NAD biosynthesis, aspartate => quinolinate => NAD (M00115)
Menaquinone biosynthesis, chorismate (+ polyprenyl-PP) => menaquinol (M00116)
Pantothenate biosynthesis, valine/L-aspartate => pantothenate (M00119)
Pentose phosphate pathway, non-oxidative phase, fructose-6P => ribose-5P (M00007)
Citrate cycle (TCA cycle, Krebs cycle) (M00009)
Coenzyme A biosynthesis, pantothenate => CoA (M00120)
Biotin biosynthesis, pimeloyl-ACP/CoA => biotin (M00123)
UDP-Glc biosynthesis, Glc => UDP-Glc (M00549)
Ascorbate degradation, ascorbate => D-xylulose-5P (M00550)
Betaine biosynthesis, choline => betaine (M00555)
Glycine cleavage system (M00621)
Galactose degradation, Leloir pathway, galactose => alpha-D-glucose-1P (M00632)
Cytochrome aa3-600 menaquinol oxidase (M00416)
UDP-Gal biosynthesis, Gal => UDP-Gal (M00554)
Isoleucine biosynthesis, threonine => 2-oxobutanoate => isoleucine (M00570)
F-type ATPase, prokaryotes and chloroplasts (M00157)
Biotin biosynthesis, BioW pathway, pimelate => pimeloyl-CoA => biotin (M00577)
Phosphate acetyltransferase-acetate kinase pathway, acetyl-CoA => acetate (M00579)
Leucine biosynthesis, 2-oxoisovalerate => 2-oxoisocaproate (M00432)
Fatty acid biosynthesis, elongation (M00083)
Pyruvate oxidation, pyruvate => acetyl-CoA (M00307)
Cysteine biosynthesis, methionine => cysteine (M00609)
Arginine biosynthesis, ornithine => arginine (M00844)
Siroheme biosynthesis, glutamyl-tRNA => siroheme (M00846)
Staphyloferrin B biosynthesis, L-serine => staphyloferrin B (M00875)
Staphyloferrin A biosynthesis, L-ornithine => staphyloferrin A (M00876)
Lipoic acid biosynthesis, animals and bacteria, octanoyl-ACP => dihydrolipoyl-H => dihydrolipoyl-E2 (M00883)
Molybdenum cofactor biosynthesis, GTP => molybdenum cofactor (M00880)
Staphylopine biosynthesis, L-histidine => staphylopine (M00949)
Proline degradation, proline => glutamate (M00970)
Proline metabolism (M00972)
Heme biosynthesis, bacteria, glutamyl-tRNA => coproporphyrin III => heme (M00926)
UDP-GlcNAc biosynthesis, prokaryotes, Fru-6P => UDP-GlcNAc (M00909)
Pyridoxal phosphate biosynthesis, R5P + glyceraldehyde-3P + glutamine => pyridoxal-P (M00916)
Thiamine salvage pathway, HMP/HET => TMP (M00899)
UDP-MurNAc biosynthesis, Fru-6P => UDP-MurNAc (M00995)
PreQ1 biosynthesis, GTP => 7-Aminomethyl-7-deazaguanine (M00988)
UDP-ManNAcA biosynthesis, UDP-GlcNAc => UDP-ManNAcA (M01014)
